One subsystem of 333849.47 (emmamglass/PATHGENN), a genome-scale metabolic model of Enterococcus faecium DO: 4 reactions and 3 genes.
The model file names no subsystems; reactions are grouped by the subsystem or pathway that their identifiers have in BiGG, VMH, KEGG or MetaCyc, so a group may be only a fragment of its pathway.
Identifiers like efc:EFAU004_01892 are KEGG genes, often of other species, which seem to stand in for this genome's matching genes.

1. Glycochenodeoxycholate amidohydrolase, EC 3.5.1.24
   Glycochenodeoxycholate + H2O ⇌ Chenodiol + Glycine  (cytosol)
   Genes: efc:EFAU004_01892 or efc:EFAU004_01766 or efau:EFAU085_01787

2. Glycocholate amidohydrolase, EC 3.5.1.24
   Glycocholate + H2O ⇌ Cholate + Glycine  (cytosol)
   Genes: efc:EFAU004_01892 or efc:EFAU004_01766 or efau:EFAU085_01787

3. Taurocholate amidohydrolase, EC 3.5.1.24
   Taurocholate + H2O ⇌ Taurine + Cholate  (cytosol)
   Genes: efc:EFAU004_01892 or efc:EFAU004_01766 or efau:EFAU085_01787

4. chenodeoxycholoyltaurine amidohydrolase, EC 3.5.1.24, 3.5.1.74
   Taurochenodeoxycholate + H2O ⇌ Taurine + Chenodiol  (cytosol)
   Genes: efc:EFAU004_01892 or efc:EFAU004_01766 or efau:EFAU085_01787

Subsystem: Primary bile acid biosynthesis